A KEGG organism pathway
Organism: Flavobacterium soyae (Prokaryotes > Bacteria > Bacteroidota > Flavobacterium)
The steps and any description are KEGG's general ones. This genome's genes are matched to them by orthology.
Only part of this genome's gene assignments is listed here.

[Reaction sequence 1 (genes listed for only part of it)]
1) Pyruvate => (S)-2-Acetolactate. (S)-2-Acetolactate + CO2 <=> 2 Pyruvate (R00226, EC 2.2.1.6). Catalysed by acetolactate synthase I/II/III large subunit: ilvB (AABD74_16130); acetolactate synthase I/III small subunit: ilvN (AABD74_16135).
2) (S)-2-Acetolactate <=> 3-Hydroxy-3-methyl-2-oxobutanoic acid (R05071, EC 1.1.1.86). Catalysed by ketol-acid reductoisomerase: ilvC (AABD74_16140).
3) 3-Hydroxy-3-methyl-2-oxobutanoic acid => (R)-2,3-Dihydroxy-3-methylbutanoate. (R)-2,3-Dihydroxy-3-methylbutanoate + NADP+ <=> 3-Hydroxy-3-methyl-2-oxobutanoic acid + NADPH + H+ (R04440, EC 1.1.1.86). Catalysed by ketol-acid reductoisomerase: ilvC.
- Alternative to steps 2-3: (S)-2-Acetolactate => (R)-2,3-Dihydroxy-3-methylbutanoate. (R)-2,3-Dihydroxy-3-methylbutanoate + NADP+ <=> (S)-2-Acetolactate + NADPH + H+ (R04439, EC 1.1.1.86). Catalysed by ketol-acid reductoisomerase: ilvC.
4) (R)-2,3-Dihydroxy-3-methylbutanoate => 3-Methyl-2-oxobutanoic acid. (R)-2,3-Dihydroxy-3-methylbutanoate <=> 3-Methyl-2-oxobutanoic acid + H2O (R04441, EC 4.2.1.9). Catalysed by dihydroxy-acid dehydratase: ilvD (AABD74_16125).
5) 3-Methyl-2-oxobutanoic acid <=> L-Valine. Reaction R01214.
6) New starting compound: 2-Oxobutanoate => (S)-2-Aceto-2-hydroxybutanoate. Pyruvate + 2-Oxobutanoate <=> (S)-2-Aceto-2-hydroxybutanoate + CO2 (R08648, EC 2.2.1.6). Catalysed by acetolactate synthase I/II/III large subunit: ilvB; acetolactate synthase I/III small subunit: ilvN.
7) (S)-2-Aceto-2-hydroxybutanoate <=> (R)-3-Hydroxy-3-methyl-2-oxopentanoate (R05069, EC 1.1.1.86). Catalysed by ketol-acid reductoisomerase: ilvC.
8) (R)-3-Hydroxy-3-methyl-2-oxopentanoate => (R)-2,3-Dihydroxy-3-methylpentanoate. (R)-2,3-Dihydroxy-3-methylpentanoate + NADP+ <=> (R)-3-Hydroxy-3-methyl-2-oxopentanoate + NADPH + H+ (R05068, EC 1.1.1.86). Catalysed by ketol-acid reductoisomerase: ilvC.
9) (R)-2,3-Dihydroxy-3-methylpentanoate => (S)-3-Methyl-2-oxopentanoic acid. (R)-2,3-Dihydroxy-3-methylpentanoate <=> (S)-3-Methyl-2-oxopentanoic acid + H2O (R05070, EC 4.2.1.9). Catalysed by dihydroxy-acid dehydratase: ilvD.
10) (S)-3-Methyl-2-oxopentanoic acid <=> L-Isoleucine. Reaction R02199.

[Reaction sequence 2]
1) 5-Phospho-alpha-D-ribose 1-diphosphate => 1-(5-Phospho-D-ribosyl)-ATP. 1-(5-Phospho-D-ribosyl)-ATP + Diphosphate <=> ATP + 5-Phospho-alpha-D-ribose 1-diphosphate (R01071, EC 2.4.2.17). Catalysed by ATP phosphoribosyltransferase: hisG (AABD74_16055).
2) 1-(5-Phospho-D-ribosyl)-ATP => Phosphoribosyl-AMP. 1-(5-Phospho-D-ribosyl)-ATP + H2O <=> Phosphoribosyl-AMP + Diphosphate (R04035, EC 3.6.1.31). Catalysed by phosphoribosyl-AMP cyclohydrolase / phosphoribosyl-ATP pyrophosphohydrolase: hisIE (AABD74_16090).
3) Phosphoribosyl-AMP => 5-(5-Phospho-D-ribosylaminoformimino)-1-(5-phosphoribosyl)-imidazole-4-carboxamide. Phosphoribosyl-AMP + H2O <=> 5-(5-Phospho-D-ribosylaminoformimino)-1-(5-phosphoribosyl)-imidazole-4-carboxamide (R04037, EC 3.5.4.19). Catalysed by phosphoribosyl-AMP cyclohydrolase / phosphoribosyl-ATP pyrophosphohydrolase: hisIE.
4) 5-(5-Phospho-D-ribosylaminoformimino)-1-(5-phosphoribosyl)-imidazole-4-carboxamide <=> N-(5'-Phospho-D-1'-ribulosylformimino)-5-amino-1-(5''-phospho-D-ribosyl)-4-imidazolecarboxamide (R04640, EC 5.3.1.16). Catalysed by phosphoribosylformimino-5-aminoimidazole carboxamide ribotide isomerase: hisA (AABD74_16080).
5) N-(5'-Phospho-D-1'-ribulosylformimino)-5-amino-1-(5''-phospho-D-ribosyl)-4-imidazolecarboxamide => D-erythro-1-(Imidazol-4-yl)glycerol 3-phosphate. N-(5'-Phospho-D-1'-ribulosylformimino)-5-amino-1-(5''-phospho-D-ribosyl)-4-imidazolecarboxamide + L-Glutamine <=> D-erythro-1-(Imidazol-4-yl)glycerol 3-phosphate + 1-(5'-Phosphoribosyl)-5-amino-4-imidazolecarboxamide + L-Glutamate (R04558, EC 4.3.2.10). Catalysed by imidazole glycerol-phosphate synthase subunit HisF: hisF (AABD74_16085); imidazole glycerol-phosphate synthase subunit HisH: hisH (AABD74_16075).
6) D-erythro-1-(Imidazol-4-yl)glycerol 3-phosphate => 3-(Imidazol-4-yl)-2-oxopropyl phosphate. D-erythro-1-(Imidazol-4-yl)glycerol 3-phosphate <=> 3-(Imidazol-4-yl)-2-oxopropyl phosphate + H2O (R03457, EC 4.2.1.19). Catalysed by imidazoleglycerol-phosphate dehydratase / histidinol-phosphatase: hisB (AABD74_16070).
7) 3-(Imidazol-4-yl)-2-oxopropyl phosphate => L-Histidinol phosphate. L-Histidinol phosphate + 2-Oxoglutarate <=> 3-(Imidazol-4-yl)-2-oxopropyl phosphate + L-Glutamate (R03243, EC 2.6.1.9). Catalysed by histidinol-phosphate aminotransferase: hisC (AABD74_16065).
8) L-Histidinol phosphate => L-Histidinol. L-Histidinol phosphate + H2O <=> L-Histidinol + Orthophosphate (R03013, EC 3.1.3.15). Catalysed by imidazoleglycerol-phosphate dehydratase / histidinol-phosphatase: hisB.
9) L-Histidinol => L-Histidinal. L-Histidinol + NAD+ <=> L-Histidinal + NADH + H+ (R03012, EC 1.1.1.23). Catalysed by histidinol dehydrogenase: hisD (AABD74_16060).
10) L-Histidinal => L-Histidine. L-Histidinal + H2O + NAD+ <=> L-Histidine + NADH + H+ (R01163, EC 1.1.1.23). Catalysed by histidinol dehydrogenase: hisD.

[Reaction sequence 3]
1) Chorismate => Anthranilate. Chorismate + Ammonia <=> Anthranilate + Pyruvate + H2O (R00985, EC 4.1.3.27). Catalysed by anthranilate synthase component I: AABD74_21305; anthranilate synthase component II: AABD74_21315. Alternatively: Chorismate + L-Glutamine <=> Anthranilate + Pyruvate + L-Glutamate (R00986, EC 4.1.3.27). Catalysed by anthranilate synthase component I: AABD74_21305; anthranilate synthase component II: AABD74_21315.
2) Anthranilate => N-(5-Phospho-D-ribosyl)anthranilate. N-(5-Phospho-D-ribosyl)anthranilate + Diphosphate <=> Anthranilate + 5-Phospho-alpha-D-ribose 1-diphosphate (R01073, EC 2.4.2.18). Catalysed by anthranilate phosphoribosyltransferase: trpD (AABD74_21320).
3) N-(5-Phospho-D-ribosyl)anthranilate <=> 1-(2-Carboxyphenylamino)-1-deoxy-D-ribulose 5-phosphate (R03509, EC 5.3.1.24). Catalysed by phosphoribosylanthranilate isomerase: AABD74_21330.
4) 1-(2-Carboxyphenylamino)-1-deoxy-D-ribulose 5-phosphate => Indoleglycerol phosphate. 1-(2-Carboxyphenylamino)-1-deoxy-D-ribulose 5-phosphate <=> Indoleglycerol phosphate + CO2 + H2O (R03508, EC 4.1.1.48). Catalysed by indole-3-glycerol phosphate synthase: trpC (AABD74_21325).
5) Indoleglycerol phosphate => L-Tryptophan. L-Serine + Indoleglycerol phosphate <=> L-Tryptophan + D-Glyceraldehyde 3-phosphate + H2O (R02722, EC 4.2.1.20). Catalysed by tryptophan synthase alpha chain: trpA (AABD74_21350); tryptophan synthase beta chain: trpB (AABD74_21335).

[Reaction sequence 4 (genes listed for only part of it)]
1) L-Aspartate => 4-Phospho-L-aspartate. Reaction R00480.
2) 4-Phospho-L-aspartate => L-Aspartate 4-semialdehyde. Reaction R02291.
3) L-Aspartate 4-semialdehyde => (2S,4S)-4-Hydroxy-2,3,4,5-tetrahydrodipicolinate. L-Aspartate 4-semialdehyde + Pyruvate <=> (2S,4S)-4-Hydroxy-2,3,4,5-tetrahydrodipicolinate + H2O (R10147, EC 4.3.3.7). Catalysed by 4-hydroxy-tetrahydrodipicolinate synthase: dapA (AABD74_13685).
4) (2S,4S)-4-Hydroxy-2,3,4,5-tetrahydrodipicolinate => 2,3,4,5-Tetrahydrodipicolinate. Reaction R04198 or R04199.
5) 2,3,4,5-Tetrahydrodipicolinate => LL-2,6-Diaminoheptanedioate. LL-2,6-Diaminoheptanedioate + 2-Oxoglutarate <=> 2,3,4,5-Tetrahydrodipicolinate + L-Glutamate + H2O (R07613, EC 2.6.1.83). Catalysed by LL-diaminopimelate aminotransferase: AABD74_02605.
6) LL-2,6-Diaminoheptanedioate <=> meso-2,6-Diaminoheptanedioate (R02735, EC 5.1.1.7). Catalysed by diaminopimelate epimerase: dapF (AABD74_00080).
7) meso-2,6-Diaminoheptanedioate => L-Lysine. meso-2,6-Diaminoheptanedioate <=> L-Lysine + CO2 (R00451, EC 4.1.1.20). Catalysed by diaminopimelate decarboxylase: lysA (AABD74_11155).

[Reaction sequence 5 (genes listed for only part of it)]
1) Glycerone phosphate <=> D-Glyceraldehyde 3-phosphate. D-Glyceraldehyde 3-phosphate <=> Glycerone phosphate (R01015, EC 5.3.1.1). Catalysed by triosephosphate isomerase (TIM): tpiA (AABD74_13515).
2) D-Glyceraldehyde 3-phosphate <=> 3-Phospho-D-glyceroyl phosphate. Reaction R01061 or R01063.
3) 3-Phospho-D-glyceroyl phosphate <=> 3-Phospho-D-glycerate. Reaction R01512.
4) 3-Phospho-D-glycerate <=> 2-Phospho-D-glycerate. 2-Phospho-D-glycerate <=> 3-Phospho-D-glycerate (R01518, EC 5.4.2.12). Catalysed by 2,3-bisphosphoglycerate-independent phosphoglycerate mutase: gpmI (AABD74_08620).
5) 2-Phospho-D-glycerate <=> Phosphoenolpyruvate. 2-Phospho-D-glycerate <=> Phosphoenolpyruvate + H2O (R00658, EC 4.2.1.11). Catalysed by enolase 1/2/3: eno (AABD74_01850).
6) Phosphoenolpyruvate => Pyruvate. ATP + Pyruvate <=> ADP + Phosphoenolpyruvate (R00200, EC 2.7.1.40). Catalysed by pyruvate kinase: pyk (AABD74_05635).

[Reaction sequence 6 (genes listed for only part of it)]
1) D-Fructose 6-phosphate + D-Glyceraldehyde 3-phosphate <=> D-Erythrose 4-phosphate + D-Xylulose 5-phosphate. Reaction R01067.
2) D-Erythrose 4-phosphate + D-Fructose 6-phosphate <=> Sedoheptulose 7-phosphate + D-Glyceraldehyde 3-phosphate. Sedoheptulose 7-phosphate + D-Glyceraldehyde 3-phosphate <=> D-Erythrose 4-phosphate + D-Fructose 6-phosphate (R08575, EC 2.2.1.2). Catalysed by transaldolase: fsa (AABD74_10345), fsa (AABD74_19435).
3) Sedoheptulose 7-phosphate + D-Glyceraldehyde 3-phosphate <=> D-Ribose 5-phosphate + D-Xylulose 5-phosphate. Reaction R01641.
4) D-Xylulose 5-phosphate <=> D-Ribulose 5-phosphate. D-Ribulose 5-phosphate <=> D-Xylulose 5-phosphate (R01529, EC 5.1.3.1). Catalysed by ribulose-phosphate 3-epimerase: rpe (AABD74_06950).
5) D-Ribulose 5-phosphate <=> D-Ribose 5-phosphate. D-Ribose 5-phosphate <=> D-Ribulose 5-phosphate (R01056, EC 5.3.1.6). Catalysed by ribose 5-phosphate isomerase B: rpiB (AABD74_04960).

[Reaction sequence 7 (genes listed for only part of it)]
1) Pyruvate => (R)-2-Methylmalate. Reaction R07399.
2) (R)-2-Methylmalate => 2-Methylmaleate. (R)-2-Methylmalate <=> 2-Methylmaleate + H2O (R03896, EC 4.2.1.35). Catalysed by 3-isopropylmalate/(R)-2-methylmalate dehydratase large subunit: leuC (AABD74_06360); 3-isopropylmalate/(R)-2-methylmalate dehydratase small subunit: leuD (AABD74_06355).
3) 2-Methylmaleate => D-erythro-3-Methylmalate. 2-Methylmaleate + H2O <=> D-erythro-3-Methylmalate (R03898, EC 4.2.1.35). Catalysed by 3-isopropylmalate/(R)-2-methylmalate dehydratase large subunit: leuC; 3-isopropylmalate/(R)-2-methylmalate dehydratase small subunit: leuD.
4) D-erythro-3-Methylmalate => 2-Oxobutanoate. 2-Oxobutanoate + CO2 + NADH + H+ <=> D-erythro-3-Methylmalate + NAD+ (R00994, EC 1.1.1.85). Catalysed by 3-isopropylmalate dehydrogenase: leuB (AABD74_06345), leuB (AABD74_16120).

[Reaction sequence 8 (genes listed for only part of it)]
1) L-Glutamate => L-Glutamyl 5-phosphate. ATP + L-Glutamate <=> ADP + L-Glutamyl 5-phosphate (R00239, EC 2.7.2.11). Catalysed by glutamate 5-kinase: proB (AABD74_13875).
2) L-Glutamyl 5-phosphate => L-Glutamate 5-semialdehyde. Reaction R03313.
3) L-Glutamate 5-semialdehyde => (S)-1-Pyrroline-5-carboxylate. L-Glutamate 5-semialdehyde <=> (S)-1-Pyrroline-5-carboxylate + H2O (R03314). Non-enzymatic.
4) (S)-1-Pyrroline-5-carboxylate => L-Proline. L-Proline + NADP+ <=> (S)-1-Pyrroline-5-carboxylate + NADPH + H+ (R01251, EC 1.5.1.2). Catalysed by pyrroline-5-carboxylate reductase: proC (AABD74_04115).

[Reaction sequence 9 (genes listed for only part of it)]
1) Phosphoenolpyruvate + D-Erythrose 4-phosphate => 2-Dehydro-3-deoxy-D-arabino-heptonate 7-phosphate. Reaction R01826.
2) 2-Dehydro-3-deoxy-D-arabino-heptonate 7-phosphate => 3-Dehydroquinate. 2-Dehydro-3-deoxy-D-arabino-heptonate 7-phosphate <=> 3-Dehydroquinate + Orthophosphate (R03083, EC 4.2.3.4). Catalysed by 3-dehydroquinate synthase: aroB (AABD74_16465).
3) 3-Dehydroquinate => 3-Dehydroshikimate. 3-Dehydroquinate <=> 3-Dehydroshikimate + H2O (R03084, EC 4.2.1.10). Catalysed by 3-dehydroquinate dehydratase II: aroQ (AABD74_00710).
4) 3-Dehydroshikimate => Shikimate. Reaction R02413.
5) Shikimate => Shikimate 3-phosphate. ATP + Shikimate <=> ADP + Shikimate 3-phosphate (R02412, EC 2.7.1.71). Catalysed by shikimate kinase: AABD74_00270.
6) Shikimate 3-phosphate => 5-O-(1-Carboxyvinyl)-3-phosphoshikimate. Phosphoenolpyruvate + Shikimate 3-phosphate <=> Orthophosphate + 5-O-(1-Carboxyvinyl)-3-phosphoshikimate (R03460, EC 2.5.1.19). Catalysed by 3-phosphoshikimate 1-carboxyvinyltransferase: AABD74_02560.
7) 5-O-(1-Carboxyvinyl)-3-phosphoshikimate => Chorismate. 5-O-(1-Carboxyvinyl)-3-phosphoshikimate <=> Chorismate + Orthophosphate (R01714, EC 4.2.3.5). Catalysed by chorismate synthase: aroC (AABD74_19490).

[Reaction sequence 10]
1) Chorismate <=> Prephenate (R01715, EC 5.4.99.5). Catalysed by chorismate mutase: AABD74_02595.
2) Prephenate => Phenylpyruvate. Prephenate <=> Phenylpyruvate + H2O + CO2 (R01373, EC 4.2.1.51). Catalysed by prephenate dehydratase: AABD74_02610.
3) Phenylpyruvate => L-Phenylalanine. L-Phenylalanine + 2-Oxoglutarate <=> Phenylpyruvate + L-Glutamate (R00694, EC 2.6.1.1, 2.6.1.9). Catalysed by aspartate aminotransferase: AABD74_08560, AABD74_11645; histidinol-phosphate aminotransferase: hisC.

[Reaction sequence 11]
1) Chorismate => Prephenate. Reaction R01715 (AABD74_02595), as in step 1 of reaction sequence 10.
2) Prephenate => 3-(4-Hydroxyphenyl)pyruvate. Prephenate + NAD+ <=> 3-(4-Hydroxyphenyl)pyruvate + CO2 + NADH + H+ (R01728, EC 1.3.1.12). Catalysed by prephenate dehydrogenase: AABD74_02600.
3) 3-(4-Hydroxyphenyl)pyruvate => L-Tyrosine. L-Tyrosine + 2-Oxoglutarate <=> 3-(4-Hydroxyphenyl)pyruvate + L-Glutamate (R00734, EC 2.6.1.1, 2.6.1.9). Catalysed by aspartate aminotransferase: AABD74_08560, AABD74_11645; histidinol-phosphate aminotransferase: hisC.

[Reaction sequence 12 (genes listed for only part of it)]
1) L-Glutamate => N-Acetyl-L-glutamate. Reaction R00259.
2) N-Acetyl-L-glutamate => N-Acetyl-L-glutamate 5-phosphate. ATP + N-Acetyl-L-glutamate <=> ADP + N-Acetyl-L-glutamate 5-phosphate (R02649, EC 2.7.2.8). Catalysed by acetylglutamate kinase: argB (AABD74_13885).
3) N-Acetyl-L-glutamate 5-phosphate => N-Acetyl-L-glutamate 5-semialdehyde. N-Acetyl-L-glutamate 5-semialdehyde + Orthophosphate + NADP+ <=> N-Acetyl-L-glutamate 5-phosphate + NADPH + H+ (R03443, EC 1.2.1.38). Catalysed by N-acetyl-gamma-glutamyl-phosphate reductase: argC (AABD74_13860).
4) N-Acetyl-L-glutamate 5-semialdehyde => N-Acetylornithine. N-Acetylornithine + 2-Oxoglutarate <=> N-Acetyl-L-glutamate 5-semialdehyde + L-Glutamate (R02283, EC 2.6.1.11). Catalysed by acetylornithine/N-succinyldiaminopimelate aminotransferase: AABD74_13170, AABD74_13865.
5) N-Acetylornithine => L-Ornithine. Reaction R00669 or R02282.

[Reaction sequence 13 (genes listed for only part of it)]
1) 3-Phospho-D-glycerate <=> 3-Phosphonooxypyruvate. Reaction R01513.
2) 3-Phosphonooxypyruvate <=> O-Phospho-L-serine. O-Phospho-L-serine + 2-Oxoglutarate <=> 3-Phosphonooxypyruvate + L-Glutamate (R04173, EC 2.6.1.52). Catalysed by phosphoserine aminotransferase: serC (AABD74_12550).
3) O-Phospho-L-serine => L-Serine. O-Phospho-L-serine + H2O <=> L-Serine + Orthophosphate (R00582, EC 3.1.3.3). Catalysed by phosphoserine phosphatase: serB (AABD74_08380).

[Reaction sequence 14 (genes listed for only part of it)]
1) D-Ribulose 5-phosphate + Formaldehyde <=> D-arabino-Hex-3-ulose 6-phosphate. Reaction R05338.
2) D-arabino-Hex-3-ulose 6-phosphate <=> D-Fructose 6-phosphate. Reaction R05339.
3) D-Fructose 6-phosphate <=> D-Fructose 1,6-bisphosphate. ATP + D-Fructose 6-phosphate <=> ADP + D-Fructose 1,6-bisphosphate (R00756, EC 2.7.1.11). Catalysed by 6-phosphofructokinase 1: pfkA (AABD74_19570).
4) D-Fructose 1,6-bisphosphate <=> D-Glyceraldehyde 3-phosphate. D-Fructose 1,6-bisphosphate <=> Glycerone phosphate + D-Glyceraldehyde 3-phosphate (R01068, EC 4.1.2.13). Catalysed by fructose-bisphosphate aldolase, class II: fbaA (AABD74_07115).

[Further reactions]
- N-Succinyl-2-L-amino-6-oxoheptanedioate => N-Succinyl-LL-2,6-diaminoheptanedioate. N-Succinyl-LL-2,6-diaminoheptanedioate + 2-Oxoglutarate <=> N-Succinyl-2-L-amino-6-oxoheptanedioate + L-Glutamate (R04475, EC 2.6.1.17). Catalysed by acetylornithine/N-succinyldiaminopimelate aminotransferase: AABD74_13170, AABD74_13865.
- L-Homocysteine => L-Methionine. 5-Methyltetrahydrofolate + L-Homocysteine <=> Tetrahydrofolate + L-Methionine (R00946, EC 2.1.1.13). Catalysed by 5-methyltetrahydrofolate--homocysteine methyltransferase: metH (AABD74_07345).
- L-Homocysteine => L-Methionine. 5-Methyltetrahydropteroyltri-L-glutamate + L-Homocysteine <=> Tetrahydropteroyltri-L-glutamate + L-Methionine (R04405, EC 2.1.1.14). Catalysed by 5-methyltetrahydropteroyltriglutamate--homocysteine methyltransferase: metE (AABD74_07395).
- N-(L-Arginino)succinate => L-Arginine + Fumarate. N-(L-Arginino)succinate <=> Fumarate + L-Arginine (R01086, EC 4.3.2.1). Catalysed by argininosuccinate lyase: argH (AABD74_13895).
- L-Threonine => 2-Oxobutanoate. L-Threonine <=> 2-Oxobutanoate + Ammonia (R00996, EC 4.3.1.19). Catalysed by threonine dehydratase: ilvA (AABD74_09785).
- L-Methionine => S-Adenosyl-L-methionine. Orthophosphate + Diphosphate + S-Adenosyl-L-methionine <=> ATP + L-Methionine + H2O (R00177, EC 2.5.1.6). Catalysed by S-adenosylmethionine synthetase: metK (AABD74_07225).
- O-Phospho-L-homoserine => L-Threonine. O-Phospho-L-homoserine + H2O <=> L-Threonine + Orthophosphate (R01466, EC 4.2.3.1). Catalysed by threonine synthase: thrC (AABD74_13075).
- L-Arogenate => L-Phenylalanine. L-Arogenate <=> L-Phenylalanine + H2O + CO2 (R00691, EC 4.2.1.51). Catalysed by prephenate dehydratase: AABD74_02610.
- L-Serine + L-Homocysteine => L-Cystathionine. L-Serine + L-Homocysteine <=> L-Cystathionine + H2O (R01290, EC 4.2.1.22). Catalysed by cystathionine beta-synthase: AABD74_12985.
- 3-Methyl-2-oxobutanoic acid => alpha-Isopropylmalate. alpha-Isopropylmalate + CoA <=> Acetyl-CoA + 3-Methyl-2-oxobutanoic acid + H2O (R01213, EC 2.3.3.13). Catalysed by 2-isopropylmalate synthase: AABD74_16115.
- alpha-Isopropylmalate => (2R,3S)-3-Isopropylmalate. (2R,3S)-3-Isopropylmalate <=> alpha-Isopropylmalate (R10170, EC 4.2.1.33). Catalysed by 3-isopropylmalate/(R)-2-methylmalate dehydratase large subunit: leuC; 3-isopropylmalate/(R)-2-methylmalate dehydratase small subunit: leuD.
- (2R,3S)-3-Isopropylmalate => 4-Methyl-2-oxopentanoate. (2R,3S)-3-Isopropylmalate + NAD+ <=> 4-Methyl-2-oxopentanoate + CO2 + NADH + H+ (R10052, EC 1.1.1.85). Catalysed by 3-isopropylmalate dehydrogenase: leuB.
- L-Aspartate <=> Oxaloacetate. L-Aspartate + 2-Oxoglutarate <=> Oxaloacetate + L-Glutamate (R00355, EC 2.6.1.1). Catalysed by aspartate aminotransferase: AABD74_08560, AABD74_11645.
- L-Aspartate => L-Asparagine. ATP + L-Aspartate + L-Glutamine + H2O <=> AMP + Diphosphate + L-Asparagine + L-Glutamate (R00578, EC 6.3.5.4). Catalysed by asparagine synthase (glutamine-hydrolysing): asnB (AABD74_11575), asnB (AABD74_11580).
- L-Glutamate => L-Glutamine. ATP + L-Glutamate + Ammonia <=> ADP + Orthophosphate + L-Glutamine (R00253, EC 6.3.1.2). Catalysed by glutamine synthetase: AABD74_12010.
- L-Glutamine => L-Glutamate. 2 L-Glutamate + NADP+ <=> L-Glutamine + 2-Oxoglutarate + NADPH + H+ (R00114, EC 1.4.1.13). Catalysed by glutamate synthase (NADPH) large chain: gltB (AABD74_11165).
- Glycine <=> L-Serine. 5,10-Methylenetetrahydrofolate + Glycine + H2O <=> Tetrahydrofolate + L-Serine (R00945, EC 2.1.2.1). Catalysed by glycine hydroxymethyltransferase: glyA (AABD74_13965).
- L-Serine => Pyruvate. L-Serine <=> Pyruvate + Ammonia (R00220, EC 4.3.1.19). Catalysed by threonine dehydratase: ilvA.
- (S)-1-Pyrroline-5-carboxylate => L-Proline. L-Proline + NAD+ <=> (S)-1-Pyrroline-5-carboxylate + NADH + H+ (R01248, EC 1.5.1.2). Catalysed by pyrroline-5-carboxylate reductase: proC.
- L-Phenylalanine => L-Tyrosine. Tetrahydrobiopterin + L-Phenylalanine + Oxygen <=> Dihydrobiopterin + L-Tyrosine + H2O (R01795, EC 1.14.16.1). Catalysed by phenylalanine-4-hydroxylase: AABD74_09765.
- O-Acetyl-L-serine => S-Sulfo-L-cysteine. O-Acetyl-L-serine + Thiosulfate <=> S-Sulfo-L-cysteine + Acetate (R03132, EC 2.5.1.144). Catalysed by S-sulfo-L-cysteine synthase (O-acetyl-L-serine-dependent): cysM (AABD74_12710).
- L-Histidinol => L-Histidine. L-Histidinol + 2 NAD+ + H2O <=> L-Histidine + 2 NADH + 2 H+ (R01158, EC 1.1.1.23). Catalysed by histidinol dehydrogenase: hisD.

This pathway is Biosynthesis of amino acids - Flavobacterium soyae.
KEGG pathway fsf01230
Class: Pathway map

[Modules complete in this genome]
- Lysine biosynthesis, DAP aminotransferase pathway, aspartate => lysine (M00527)
- Valine/isoleucine biosynthesis, pyruvate => valine / 2-oxobutanoate => isoleucine (M00019)
- Tryptophan biosynthesis, chorismate => tryptophan (M00023)
- Histidine biosynthesis, PRPP => histidine (M00026)
- Glycolysis, core module involving three-carbon compounds (M00002)
- Pentose phosphate pathway, non-oxidative phase, fructose-6P => ribose-5P (M00007)
- Proline biosynthesis, glutamate => proline (M00015)
- Isoleucine biosynthesis, pyruvate => 2-oxobutanoate (M00535)
- Isoleucine biosynthesis, threonine => 2-oxobutanoate => isoleucine (M00570)
- Leucine biosynthesis, 2-oxoisovalerate => 2-oxoisocaproate (M00432)
